329854.497 (emmamglass/ProbioticsAndWomensHealth): Pentose phosphate pathway
Organism: Bacteroides intestinalis
18 reactions and 28 genes.
The model file names no subsystems; reactions are grouped by the subsystem or pathway that their identifiers have in BiGG, VMH, KEGG or MetaCyc, so a group may be only a fragment of its pathway.
The model names genes by KEGG entries, such as bis:DXK01_004355. These are probably homologs, not this organism's own genes.

1. Ribokinase, EC 2.7.1.15
   D-Ribose + ATP ⇌ ribose-5-phosphate + ADP + H+  (cytosol)
   Genes: bis:DXK01_004355 or mcub:MCBB_0481 or bis:DXK01_018945 or mbj:KQ51_01759 or efa:EF1922

2. 5-phosphoribose isomerase, EC 5.3.1.6
   ribose-5-phosphate ⇌ D-Ribulose5-phosphate  (cytosol)
   Genes: bis:DXK01_016930 or pcay:FRD00_24375 or bis:DXK01_019390

3. Phosphogluconate Dehydrogenase (Decarboxylating), EC 1.1.1.351, 1.1.1.44
   6-Phospho-D-gluconate + NADP ⇌ D-Ribulose5-phosphate + NADPH + CO2  (cytosol)
   Genes: bis:DXK01_018640

4. Erythrose-4-Phosphate Epimerase, EC 5.1.3.1
   D-Ribulose5-phosphate ⇌ D-Xylulose5-phosphate  (cytosol)
   Genes: bis:DXK01_000745

5. Transketolase, EC 2.2.1.1
   D-Xylulose5-phosphate + alpha-D-Ribose 5-phosphate ⇌ Glyceraldehyde3-phosphate + Sedoheptulose7-phosphate  (cytosol)
   Genes: bis:DXK01_019385

6. Transaldolase, EC 2.2.1.2
   Sedoheptulose7-phosphate + Glyceraldehyde3-phosphate ⇌ D-fructose-6-phosphate + D-Erythrose4-phosphate  (cytosol)
   Genes: bis:DXK01_020830

7. D-Fructose 6-phosphate:D-glyceraldehyde-3-phosphate glycolaldehyde transferase, EC 2.2.1.1
   D-Xylulose5-phosphate + D-Erythrose4-phosphate ⇌ Glyceraldehyde3-phosphate + 6-O-phosphonato-beta-D-fructofuranose  (cytosol)
   Genes: bis:DXK01_019385

8. 2-Dehydro-3-Deoxy-D-Gluconate-6-Phosphate D-Glyceraldehyde-3-Phosphate-Lyase, EC 4.1.2.-, 4.1.2.14
   2-Keto-3-deoxy-6-phosphogluconate ⇌ Pyruvate + Glyceraldehyde3-phosphate  (cytosol)
   Genes: bis:DXK01_015170

9. 2-Deoxy-D-Ribose-5-Phosphate Acetaldehyde-Lyase (D-Glyceraldehyde-3-Phosphate-Forming), EC 4.1.2.4
   deoxyribose-5-phosphate ⇌ Acetaldehyde + Glyceraldehyde3-phosphate  (cytosol)
   Genes: bis:DXK01_004285

10. 5-phosphoribose pyrophosphorylase, EC 2.7.6.1
   ATP + ribose-5-phosphate ⇌ AMP + H+ + PRPP  (cytosol)
   Genes: bcel:BcellWH2_00049

11. Deoxyribokinase, EC 2.7.1.15
   deoxyribose-5-phosphate + ADP + H+ ⇌ Thyminose + ATP  (cytosol)
   Genes: bis:DXK01_004355 or mcub:MCBB_0481 or bis:DXK01_018945 or mbj:KQ51_01759 or efa:EF1922

12. Phosphoglucomutase, EC 5.4.2.2, 5.4.2.7
   Ribose 1-phosphate ⇌ alpha-D-Ribose 5-phosphate  (cytosol)
   Genes: bis:DXK01_014640 or salx:SALLE_v1c03860

13. ATP:(R)-glycerate 2-phosphotransferase, EC 2.7.1.-, 2.7.1.165, 2.7.1.31
   Glycerate + ATP ⇌ ADP + H+ + 2-Phospho-D-glycerate  (cytosol)
   Genes: caer:CSV91_07250 or bis:DXK01_018230

14. D-glucose:ubiquinone oxidoreductase, EC 1.1.5.2
   Q + ALPHA-D-GLUCOSE ⇌ Gluconolactone + QH2  (cytosol)
   Genes: rhoz:GXP67_09795

15. D-Glucono-1,5-lactone lactonohydrolase, EC 3.1.1.17
   H2O + Gluconolactone ⇌ GLCN + H+  (cytosol)
   Genes: rti:DC20_11865 or add:HUW48_06260

16. ATP:2-dehydro-3-deoxy-D-gluconate 6-phosphotransferase, EC 2.7.1.45
   ATP + 2-keto-3-deoxygluconate ⇌ 2-Dehydro-3-deoxy-D-galactonate 6-phosphate + ADP + H+  (cytosol)
   Genes: bis:DXK01_020250 or bis:DXK01_015165

17. 6-phosphoglucose dehydrogenase, EC 1.1.1.49
   NADP + beta-D-Glucose 6-phosphate ⇌ NADPH + H+ + 6-phospho-D-glucono-1-5-lactone  (cytosol)
   Genes: bis:DXK01_018635

18. 6-Phosphogluconolactonase, EC 3.1.1.31
   6-phospho-D-glucono-1-5-lactone + H2O ⇌ H+ + 6-Phospho-D-gluconate  (cytosol)
   Genes: scc:Spico_0154 or bis:DXK01_018630 or bis:DXK01_011590

Genes: bis:DXK01_018640, scc:Spico_0154, bis:DXK01_018630, bis:DXK01_011590, bis:DXK01_004355, mcub:MCBB_0481, bis:DXK01_018945, mbj:KQ51_01759, efa:EF1922, bis:DXK01_014640, salx:SALLE_v1c03860, caer:CSV91_07250, bis:DXK01_018230, bis:DXK01_016930, pcay:FRD00_24375, bis:DXK01_019390, bis:DXK01_000745, rhoz:GXP67_09795, bis:DXK01_020830, rti:DC20_11865, add:HUW48_06260, bcel:BcellWH2_00049, bis:DXK01_015170, bis:DXK01_020250, bis:DXK01_015165, bis:DXK01_019385, bis:DXK01_018635, bis:DXK01_004285